Pathway: Arginine and proline metabolism - Corallococcus macrosporus DSM 14697
KEGG pathway mmas00330
Organism: Corallococcus macrosporus DSM 14697 (Prokaryotes > Bacteria > Myxococcota > Corallococcus)
The steps and any description are KEGG's general ones. This genome's genes are matched to them by orthology.
Class: Metabolism > Amino acid metabolism

## Polyamine biosynthesis, arginine => agmatine => putrescine => spermidine (module M00133, complete in this genome)
1) L-Arginine => Agmatine. L-Arginine <=> Agmatine + CO2 (R00566, EC 4.1.1.19). Catalysed by arginine decarboxylase: MYMAC_002717.
2) Agmatine => Putrescine. Agmatine + H2O <=> Putrescine + Urea (R01157, EC 3.5.3.11). Catalysed by agmatinase: MYMAC_003966, MYMAC_003967, MYMAC_003969, MYMAC_003970, MYMAC_004348.
3) New starting compound: S-Adenosyl-L-methionine => S-Adenosylmethioninamine. S-Adenosyl-L-methionine + H+ <=> S-Adenosylmethioninamine + CO2 (R00178, EC 4.1.1.50). Catalysed by S-adenosylmethionine decarboxylase: MYMAC_001213.
4) S-Adenosylmethioninamine + Putrescine => Spermidine. S-Adenosylmethioninamine + Putrescine <=> 5'-Methylthioadenosine + Spermidine (R01920, EC 2.5.1.16). Catalysed by spermidine synthase: MYMAC_001217, MYMAC_005282, MYMAC_005977, MYMAC_005015.

## Proline degradation, proline => glutamate (module M00970, complete in this genome)
1) L-Proline => (S)-1-Pyrroline-5-carboxylate. L-Proline + Quinone <=> (S)-1-Pyrroline-5-carboxylate + Hydroquinone (R01253, EC 1.5.5.2). Catalysed by proline dehydrogenase: MYMAC_007124.
2) (S)-1-Pyrroline-5-carboxylate <=> L-Glutamate 5-semialdehyde. L-Glutamate 5-semialdehyde <=> (S)-1-Pyrroline-5-carboxylate + H2O (R03314). Non-enzymatic.
3) L-Glutamate 5-semialdehyde => L-Glutamate. L-Glutamate 5-semialdehyde + NADP+ + H2O <=> L-Glutamate + NADPH + H+ (R13148, EC 1.2.1.88). Catalysed by 1-pyrroline-5-carboxylate dehydrogenase: MYMAC_005675.

## Further reactions
* L-Arginine => N2-Succinyl-L-arginine. Succinyl-CoA + L-Arginine <=> CoA + N2-Succinyl-L-arginine (R00832, EC 2.3.1.109). Catalysed by arginine N-succinyltransferase: MYMAC_006157.
* N2-Succinyl-L-arginine => N2-Succinyl-L-ornithine. N2-Succinyl-L-arginine + 2 H2O <=> N2-Succinyl-L-ornithine + CO2 + 2 Ammonia (R04189, EC 3.5.3.23). Catalysed by succinylarginine dihydrolase: MYMAC_001089.
* N4-Acetylaminobutanal => 4-Acetamidobutanoate. N4-Acetylaminobutanal + NAD+ + H2O <=> 4-Acetamidobutanoate + NADH + H+ (R05050, EC 1.2.1.3). Catalysed by aldehyde dehydrogenase (NAD+): MYMAC_000637, MYMAC_000638, MYMAC_006686.
* L-Glutamate => L-Glutamyl 5-phosphate. ATP + L-Glutamate <=> ADP + L-Glutamyl 5-phosphate (R00239, EC 2.7.2.11). Catalysed by glutamate 5-kinase: MYMAC_001350.
* L-Ornithine <=> L-Glutamate 5-semialdehyde. L-Ornithine + 2-Oxoglutarate <=> L-Glutamate 5-semialdehyde + L-Glutamate (R00667, EC 2.6.1.13). Catalysed by ornithine--oxo-acid transaminase: MYMAC_007097.
* L-Arginine => L-Ornithine. L-Arginine + 2 H2O <=> L-Ornithine + CO2 + 2 Ammonia (R13308, EC 3.5.3.27). Catalysed by arginine dihydrolase: MYMAC_006594.
* L-Arginine => L-Arginine phosphate. ATP + L-Arginine <=> ADP + L-Arginine phosphate (R00554, EC 2.7.3.3). Catalysed by arginine kinase: MYMAC_002225.
* 4-Guanidinobutanamide => 4-Guanidinobutanoate. 4-Guanidinobutanamide + H2O <=> 4-Guanidinobutanoate + Ammonia (R03180, EC 3.5.1.4). Catalysed by amidase: MYMAC_002817, MYMAC_006106, MYMAC_003506.
* 4-Aminobutyraldehyde => 4-Aminobutanoate. 4-Aminobutyraldehyde + NADP+ + H2O <=> 4-Aminobutanoate + NADPH + H+ (R01986, EC 1.2.1.3). Catalysed by aldehyde dehydrogenase (NAD+): MYMAC_000637, MYMAC_000638, MYMAC_006686.
* 4-Aminobutyraldehyde => 4-Aminobutanoate. 4-Aminobutyraldehyde + NAD+ + H2O <=> 4-Aminobutanoate + NADH + H+ (R02549, EC 1.2.1.3). Catalysed by aldehyde dehydrogenase (NAD+): MYMAC_000637, MYMAC_000638, MYMAC_006686.
* L-Glutamate 5-semialdehyde => L-Glutamate. L-Glutamate 5-semialdehyde + NAD+ + H2O <=> L-Glutamate + NADH + H+ (R00245, EC 1.2.1.88). Catalysed by 1-pyrroline-5-carboxylate dehydrogenase: MYMAC_005675.
* (S)-1-Pyrroline-5-carboxylate => L-Glutamate. (S)-1-Pyrroline-5-carboxylate + NAD+ + 2 H2O <=> L-Glutamate + NADH + H+ (R00707, EC 1.2.1.88). Catalysed by 1-pyrroline-5-carboxylate dehydrogenase: MYMAC_005675.
* L-4-Hydroxyglutamate semialdehyde => L-erythro-4-Hydroxyglutamate. L-erythro-4-Hydroxyglutamate + NADH + H+ <=> L-4-Hydroxyglutamate semialdehyde + NAD+ + H2O (R05051, EC 1.2.1.88). Catalysed by 1-pyrroline-5-carboxylate dehydrogenase: MYMAC_005675.
* L-erythro-4-Hydroxyglutamate => (4R)-4-Hydroxy-2-oxoglutarate. L-erythro-4-Hydroxyglutamate + 2-Oxoglutarate <=> (4R)-4-Hydroxy-2-oxoglutarate + L-Glutamate (R05052, EC 2.6.1.1). Catalysed by aspartate aminotransferase: MYMAC_003338, MYMAC_000545.
* L-1-Pyrroline-3-hydroxy-5-carboxylate => L-erythro-4-Hydroxyglutamate. L-1-Pyrroline-3-hydroxy-5-carboxylate + NAD+ + 2 H2O <=> L-erythro-4-Hydroxyglutamate + NADH + H+ (R04444, EC 1.2.1.88). Catalysed by 1-pyrroline-5-carboxylate dehydrogenase: MYMAC_005675.
* L-1-Pyrroline-3-hydroxy-5-carboxylate => L-erythro-4-Hydroxyglutamate. L-1-Pyrroline-3-hydroxy-5-carboxylate + NADP+ + 2 H2O <=> L-erythro-4-Hydroxyglutamate + NADPH + H+ (R04445, EC 1.2.1.88). Catalysed by 1-pyrroline-5-carboxylate dehydrogenase: MYMAC_005675.
* Peptide => L-Proline. Peptide + H2O <=> L-Proline + Peptide (R00135, EC 3.4.11.5). Catalysed by proline iminopeptidase: MYMAC_005790.

## Modules complete in this genome
* Polyamine biosynthesis, arginine => agmatine => putrescine => spermidine (M00133)
* Proline degradation, proline => glutamate (M00970)
